One subsystem of iCTH669 (Wheaties91/ctherm_tsacch_coculture), a genome-scale metabolic model of an organism or community that the file does not name: 18 reactions and 5 genes.
The model file names no subsystems; reactions are grouped by the subsystem or pathway that their identifiers have in BiGG, VMH, KEGG or MetaCyc, so a group may be only a fragment of its pathway.

- Cytidine_c + ITP_c -> CMP_c + H plus c + IDP_c in the cytosol. ITP:cytidine 5'-phosphotransferase (EC 2.7.1.48), encoded by GenBank_TGS_domain__containing_protein_Clo1313_1891. KEGG R00962; MetaNetX MNXR59209.
- CTP_c + H2O_c + H plus c -> NH3_c + UTP_c in the cytosol. DCTP deaminase (EC 3.5.4.13), encoded by GenBank_deoxycytidine_triphosphate_deaminase_Clo1313_2239. Rhea 30335, 30336, 30337, 30338; KEGG R00568; MetaNetX MNXR1476.
- Cytidine_c + UTP_c -> CMP_c + H plus c + UDP_c in the cytosol. UTP:cytidine 5'-phosphotransferase (EC 2.7.1.48), encoded by GenBank_TGS_domain__containing_protein_Clo1313_1891. KEGG R00516; MetaNetX MNXR59163.
- dCMP_c + H2O_c + H plus c -> dUMP_c + NH3_c in the cytosol. DCMP deaminase (EC 3.5.4.12), encoded by GenBank_CMP/dCMP_deaminase_zinc__binding_protein_Clo1313_0186. Rhea 22924, 22925, 22926, 22927; KEGG R01663; MetaNetX MNXR1461.
- S Dihydroorotate c + H2O_c <-> N Carbamoyl L aspartate c + H plus c in the cytosol. Dihydroorotase (EC 3.5.2.3), encoded by GenBank_dihydroorotase,_multifunctional_complex_type_Clo1313_1265. Rhea 24296, 24297, 24298, 24299; KEGG R01993; MetaNetX MNXR1576.
- Uridine_c + UTP_c -> H plus c + UDP_c + UMP_c in the cytosol. UTP:uridine 5'-phosphotransferase (EC 2.7.1.48), encoded by GenBank_TGS_domain__containing_protein_Clo1313_1891. KEGG R00967; MetaNetX MNXR59210.
- ITP_c + Uridine_c -> H plus c + IDP_c + UMP_c in the cytosol. Uridine kinase (ITP:Uridine) (EC 2.7.1.48), encoded by GenBank_TGS_domain__containing_protein_Clo1313_1891. KEGG R00970; MetaNetX MNXR56044.
- Cytidine_c + dATP_c -> CMP_c + dADP_c + H plus c in the cytosol. DATP:cytidine 5'-phosphotransferase (EC 2.7.1.48), encoded by GenBank_TGS_domain__containing_protein_Clo1313_1891. KEGG R01548; MetaNetX MNXR59265.
- dATP_c + Uridine_c -> dADP_c + H plus c + UMP_c in the cytosol. DATP:uridine 5'-phosphotransferase (EC 2.7.1.48), encoded by GenBank_TGS_domain__containing_protein_Clo1313_1891. KEGG R01549; MetaNetX MNXR59266.
- dGTP_c + Uridine_c -> dGDP_c + H plus c + UMP_c in the cytosol. DGTP:uridine 5'-phosphotransferase (EC 2.7.1.48), encoded by GenBank_TGS_domain__containing_protein_Clo1313_1891. KEGG R01880; MetaNetX MNXR59295.
- Cytidine_c + dGTP_c -> CMP_c + dGDP_c + H plus c in the cytosol. DGTP:cytidine 5'-phosphotransferase (EC 2.7.1.48), encoded by GenBank_TGS_domain__containing_protein_Clo1313_1891. KEGG R02091; MetaNetX MNXR59318.
- Cytidine_c + TTP_c -> CMP_c + dTDP_c + H plus c in the cytosol. DTTP:cytidine 5'-phosphotransferase (EC 2.7.1.48), encoded by GenBank_TGS_domain__containing_protein_Clo1313_1891. KEGG R02096; MetaNetX MNXR59319.
- TTP_c + Uridine_c -> dTDP_c + H plus c + UMP_c in the cytosol. DTTP:uridine 5'-phosphotransferase (EC 2.7.1.48), encoded by GenBank_TGS_domain__containing_protein_Clo1313_1891. KEGG R02097; MetaNetX MNXR59320.
- Cytidine_c + Phosphate_c <-> Cytosine_c + Ribose 1 phosphate c in the cytosol. Pyrimidine-nucleoside phosphorylase (cytosine) (EC 2.4.2.2), encoded by GenBank_pyrimidine__nucleoside_phosphorylase_Clo1313_1545. KEGG R02296; MetaNetX MNXR4547.
- dCTP_c + Uridine_c -> dCDP_c + H plus c + UMP_c in the cytosol. DCTP:uridine 5'-phosphotransferase (EC 2.7.1.48), encoded by GenBank_TGS_domain__containing_protein_Clo1313_1891. KEGG R02327; MetaNetX MNXR59354.
- dUTP_c + Uridine_c -> dUDP_c + H plus c + UMP_c in the cytosol. DUTP:uridine 5'-phosphotransferase (EC 2.7.1.48), encoded by GenBank_TGS_domain__containing_protein_Clo1313_1891. KEGG R02332; MetaNetX MNXR59355.
- Cytidine_c + dCTP_c -> CMP_c + dCDP_c + H plus c in the cytosol. DCTP:cytidine 5'-phosphotransferase (EC 2.7.1.48), encoded by GenBank_TGS_domain__containing_protein_Clo1313_1891. KEGG R02371; MetaNetX MNXR59359.
- Cytidine_c + dUTP_c -> CMP_c + dUDP_c + H plus c in the cytosol. DUTP:cytidine 5'-phosphotransferase (EC 2.7.1.48), encoded by GenBank_TGS_domain__containing_protein_Clo1313_1891. KEGG R02372; MetaNetX MNXR59360.

Subsystem: Pyrimidine metabolism